One subsystem of 15070 (SBRG/Pseudomonas_putida_GEMs), a genome-scale metabolic model of an organism or community that the file does not name: 3 reactions and 7 genes.
The model file names no subsystems; reactions are grouped by the subsystem or pathway that their identifiers have in BiGG, VMH, KEGG or MetaCyc, so a group may be only a fragment of its pathway.

1. cellulose synthase UDP forming, EC 2.4.1.12
   H2O [cytosol] + 4 UDPglucose [cytosol] => Cellulose (n=4 repeating units) [compartment p] + 4 H+ [cytosol] + 4 UDP [cytosol]
   Genes: (PP_2635 and bcsB and PP_2638) or 12633_02138 or 12633_02140

2. Endo 1 4 D glucanase cellolose, EC 3.2.1.4
   Cellulose (n=4 repeating units) + H2O => 2 Cellobiose  (compartment p)
   Genes: bcsZ

3. beta glucosidase periplasmic, EC 3.2.1.21
   Cellobiose + H2O => 2 D-Glucose  (compartment p)
   Genes: PP_1403

Genes: PP_1403, bcsZ, PP_2635, bcsB, PP_2638, 12633_02138, 12633_02140

Subsystem: Cell Envelope Biosynthesis, Cellulose Metabolism